Membrane bioenergetics in Pseudoglutamicibacter albus DNF00011
Subsystem of EMBL GEMs Pseudoglutamicibacter albus DNF00011, a genome-scale metabolic model of Pseudoglutamicibacter albus DNF00011. It holds 3 reactions and 1 gene.
The model file names no subsystems; reactions are grouped by the subsystem or pathway that their identifiers have in BiGG, VMH, KEGG or MetaCyc, so a group may be only a fragment of its pathway.

- FMN + H+ + NADPH → NADP+ + Flavin mononucleotide reduced in the cytosol. FMN reductase  NADPH dependent, no gene assigned.
- H+ + NADH + Menaquinone 7 → NAD+ + Menaquinol 7 in the cytosol. NADH dehydrogenase  Menaquinone 7  no proton, encoded by WP_035754932.1.
- 2 H+ [cytosol] + Nitrate [cytosol] + Menaquinol 7 [cytosol] → H2O [cytosol] + Nitrite [cytosol] + 2 H+ [extracellular space] + Menaquinone 7 [cytosol]. Nitrate reductase, no gene assigned.